2-Oxocarboxylic acid metabolism - Mycobacterium tuberculosis H37Rv
KEGG pathway mtu01210
Organism: Mycobacterium tuberculosis H37Rv (Prokaryotes > Bacteria > Actinomycetota > Mycobacterium)
Projected from a reference pathway through KEGG orthologs, so not all of it need apply to this organism.
Class: Pathway map

2-Oxocarboxylic acids, also called 2-oxo acids and alpha-keto acids, are the most elementary set of metabolites that includes pyruvate (2-oxopropanoate), 2-oxobutanoate, oxaloacetate (2-oxosuccinate) and 2-oxoglutarate. This diagram illustrates the architecture of chain extension and modification reaction modules for 2-oxocarboxylic acids. The chain extension module RM001 is a tricarboxylic pathway where acetyl-CoA derived carbon is used to extend the chain length by one. The chain modification modules RM002 (including RM032) and RM033, together with a reductive amination step (RC00006 or RC00036), generate basic and branched-chain amino acids, respectively. The modification module RM030 is used in the biosynthesis of glucosinolates, a class of plant secondary metabolites, for conversion to oxime followed by addition of thio-glucose moiety. Furthermore, the chain extension from 2-oxoadipate to 2-oxosuberate is followed by coenzyme B biosynthesis in methonogenic archaea.

[Valine/isoleucine biosynthesis, pyruvate => valine / 2-oxobutanoate => isoleucine (module M00019, complete in this genome)]
Step 1: Pyruvate => (S)-2-Acetolactate. (S)-2-Acetolactate + CO2 <=> 2 Pyruvate (R00226, EC 2.2.1.6). Catalysed by acetolactate synthase I/II/III large subunit: ilvB1 (Rv3003c), ilvB2 (Rv3470c), ilvX (Rv3509c); acetolactate synthase I/III small subunit: ilvN (Rv3002c).
Step 2: (S)-2-Acetolactate <=> 3-Hydroxy-3-methyl-2-oxobutanoic acid (R05071, EC 1.1.1.86). Catalysed by ketol-acid reductoisomerase: ilvC (Rv3001c).
Step 3: 3-Hydroxy-3-methyl-2-oxobutanoic acid => (R)-2,3-Dihydroxy-3-methylbutanoate. (R)-2,3-Dihydroxy-3-methylbutanoate + NADP+ <=> 3-Hydroxy-3-methyl-2-oxobutanoic acid + NADPH + H+ (R04440, EC 1.1.1.86). Catalysed by ketol-acid reductoisomerase: ilvC.
  Alternative to steps 2-3: (S)-2-Acetolactate => (R)-2,3-Dihydroxy-3-methylbutanoate. (R)-2,3-Dihydroxy-3-methylbutanoate + NADP+ <=> (S)-2-Acetolactate + NADPH + H+ (R04439, EC 1.1.1.86). Catalysed by ketol-acid reductoisomerase: ilvC.
Step 4: (R)-2,3-Dihydroxy-3-methylbutanoate => 3-Methyl-2-oxobutanoic acid. (R)-2,3-Dihydroxy-3-methylbutanoate <=> 3-Methyl-2-oxobutanoic acid + H2O (R04441, EC 4.2.1.9). Catalysed by dihydroxy-acid dehydratase: ilvD (Rv0189c).
Step 5: 3-Methyl-2-oxobutanoic acid <=> L-Valine. L-Valine + 2-Oxoglutarate <=> 3-Methyl-2-oxobutanoic acid + L-Glutamate (R01214, EC 2.6.1.42). Catalysed by branched-chain amino acid aminotransferase: ilvE (Rv2210c).
Step 6: New starting compound: 2-Oxobutanoate => (S)-2-Aceto-2-hydroxybutanoate. Pyruvate + 2-Oxobutanoate <=> (S)-2-Aceto-2-hydroxybutanoate + CO2 (R08648, EC 2.2.1.6). Catalysed by acetolactate synthase I/II/III large subunit: ilvB1, ilvB2, ilvX; acetolactate synthase I/III small subunit: ilvN.
Step 7: (S)-2-Aceto-2-hydroxybutanoate <=> (R)-3-Hydroxy-3-methyl-2-oxopentanoate (R05069, EC 1.1.1.86). Catalysed by ketol-acid reductoisomerase: ilvC.
Step 8: (R)-3-Hydroxy-3-methyl-2-oxopentanoate => (R)-2,3-Dihydroxy-3-methylpentanoate. (R)-2,3-Dihydroxy-3-methylpentanoate + NADP+ <=> (R)-3-Hydroxy-3-methyl-2-oxopentanoate + NADPH + H+ (R05068, EC 1.1.1.86). Catalysed by ketol-acid reductoisomerase: ilvC.
Step 9: (R)-2,3-Dihydroxy-3-methylpentanoate => (S)-3-Methyl-2-oxopentanoic acid. (R)-2,3-Dihydroxy-3-methylpentanoate <=> (S)-3-Methyl-2-oxopentanoic acid + H2O (R05070, EC 4.2.1.9). Catalysed by dihydroxy-acid dehydratase: ilvD.
Step 10: (S)-3-Methyl-2-oxopentanoic acid <=> L-Isoleucine. L-Isoleucine + 2-Oxoglutarate <=> (S)-3-Methyl-2-oxopentanoic acid + L-Glutamate (R02199, EC 2.6.1.42). Catalysed by branched-chain amino acid aminotransferase: ilvE.

[Citrate cycle, first carbon oxidation, oxaloacetate => 2-oxoglutarate (module M00010, complete in this genome)]
Step 1: Oxaloacetate + Acetyl-CoA => Citrate. Citrate + CoA <=> Acetyl-CoA + H2O + Oxaloacetate (R00351, EC 2.3.3.1, 2.3.3.5). Catalysed by citrate synthase: citA (Rv0889c), gltA2 (Rv0896), prpC (Rv1131).
Step 2: Citrate => Isocitrate. Citrate <=> cis-Aconitate + H2O (R01325, EC 4.2.1.3). Catalysed by aconitate hydratase: acn (Rv1475c). Then: Isocitrate <=> cis-Aconitate + H2O (R01900, EC 4.2.1.3). Catalysed by aconitate hydratase: acn. Alternatively: Citrate <=> Isocitrate (R01324, EC 4.2.1.3). Catalysed by aconitate hydratase: acn.
Step 3: Isocitrate => 2-Oxoglutarate. Isocitrate + NADP+ <=> Oxalosuccinate + NADPH + H+ (R01899, EC 1.1.1.42). Catalysed by isocitrate dehydrogenase: icd2 (Rv0066c), icd1 (Rv3339c). Then: Oxalosuccinate <=> 2-Oxoglutarate + CO2 (R00268, EC 1.1.1.42). Catalysed by isocitrate dehydrogenase: icd2, icd1. Alternatively: Isocitrate + NADP+ <=> 2-Oxoglutarate + CO2 + NADPH + H+ (R00267, EC 1.1.1.42). Catalysed by isocitrate dehydrogenase: icd2, icd1.

[Ornithine biosynthesis, glutamate => ornithine (module M00028, complete in this genome)]
Step 1: L-Glutamate => N-Acetyl-L-glutamate. Acetyl-CoA + L-Glutamate <=> CoA + N-Acetyl-L-glutamate (R00259, EC 2.3.1.1). Catalysed by amino-acid N-acetyltransferase: argA (Rv2747); glutamate N-acetyltransferase / amino-acid N-acetyltransferase: argJ (Rv1653); N-acetylglutamate synthase: Rv0428c.
Step 2: N-Acetyl-L-glutamate => N-Acetyl-L-glutamate 5-phosphate. ATP + N-Acetyl-L-glutamate <=> ADP + N-Acetyl-L-glutamate 5-phosphate (R02649, EC 2.7.2.8). Catalysed by acetylglutamate kinase: argB (Rv1654).
Step 3: N-Acetyl-L-glutamate 5-phosphate => N-Acetyl-L-glutamate 5-semialdehyde. N-Acetyl-L-glutamate 5-semialdehyde + Orthophosphate + NADP+ <=> N-Acetyl-L-glutamate 5-phosphate + NADPH + H+ (R03443, EC 1.2.1.38). Catalysed by N-acetyl-gamma-glutamyl-phosphate reductase: argC (Rv1652).
Step 4: N-Acetyl-L-glutamate 5-semialdehyde => N-Acetylornithine. N-Acetylornithine + 2-Oxoglutarate <=> N-Acetyl-L-glutamate 5-semialdehyde + L-Glutamate (R02283, EC 2.6.1.11). Catalysed by acetylornithine/N-succinyldiaminopimelate aminotransferase: argD (Rv1655).
Step 5: N-Acetylornithine => L-Ornithine. N-Acetylornithine + L-Glutamate <=> L-Ornithine + N-Acetyl-L-glutamate (R02282, EC 2.3.1.35). Catalysed by glutamate N-acetyltransferase / amino-acid N-acetyltransferase: argJ.

[Leucine biosynthesis, 2-oxoisovalerate => 2-oxoisocaproate (module M00432, complete in this genome)]
Step 1: 3-Methyl-2-oxobutanoic acid + Acetyl-CoA => alpha-Isopropylmalate. alpha-Isopropylmalate + CoA <=> Acetyl-CoA + 3-Methyl-2-oxobutanoic acid + H2O (R01213, EC 2.3.3.13). Catalysed by 2-isopropylmalate synthase: leuA (Rv3710).
Step 2: alpha-Isopropylmalate => (2R,3S)-3-Isopropylmalate. alpha-Isopropylmalate <=> 2-Isopropylmaleate + H2O (R03968, EC 4.2.1.33). Catalysed by 3-isopropylmalate/(R)-2-methylmalate dehydratase large subunit: leuC (Rv2988c); 3-isopropylmalate/(R)-2-methylmalate dehydratase small subunit: leuD (Rv2987c). Then: (2R,3S)-3-Isopropylmalate <=> 2-Isopropylmaleate + H2O (R04001, EC 4.2.1.33). Catalysed by 3-isopropylmalate/(R)-2-methylmalate dehydratase large subunit: leuC; 3-isopropylmalate/(R)-2-methylmalate dehydratase small subunit: leuD.
Step 3: (2R,3S)-3-Isopropylmalate => 4-Methyl-2-oxopentanoate. (2R,3S)-3-Isopropylmalate + NAD+ <=> (2S)-2-Isopropyl-3-oxosuccinate + NADH + H+ (R04426, EC 1.1.1.85). Catalysed by 3-isopropylmalate dehydrogenase: leuB (Rv2995c). Then: 4-Methyl-2-oxopentanoate + CO2 <=> (2S)-2-Isopropyl-3-oxosuccinate (R01652). Non-enzymatic.

[Isoleucine biosynthesis, pyruvate => 2-oxobutanoate (module M00535, partly present)]
Step 1: Pyruvate => (R)-2-Methylmalate. Reaction R07399. No gene is listed for this step.
Step 2: (R)-2-Methylmalate => 2-Methylmaleate. (R)-2-Methylmalate <=> 2-Methylmaleate + H2O (R03896, EC 4.2.1.35). Catalysed by 3-isopropylmalate/(R)-2-methylmalate dehydratase large subunit: leuC; 3-isopropylmalate/(R)-2-methylmalate dehydratase small subunit: leuD.
Step 3: 2-Methylmaleate => D-erythro-3-Methylmalate. 2-Methylmaleate + H2O <=> D-erythro-3-Methylmalate (R03898, EC 4.2.1.35). Catalysed by 3-isopropylmalate/(R)-2-methylmalate dehydratase large subunit: leuC; 3-isopropylmalate/(R)-2-methylmalate dehydratase small subunit: leuD.
Step 4: D-erythro-3-Methylmalate => 2-Oxobutanoate. 2-Oxobutanoate + CO2 + NADH + H+ <=> D-erythro-3-Methylmalate + NAD+ (R00994, EC 1.1.1.85). Catalysed by 3-isopropylmalate dehydrogenase: leuB.

[Further reactions]
  L-Aspartate => 4-Phospho-L-aspartate. ATP + L-Aspartate <=> ADP + 4-Phospho-L-aspartate (R00480, EC 2.7.2.4). Catalysed by aspartate kinase: ask (Rv3709c).
  4-Phospho-L-aspartate => L-Aspartate 4-semialdehyde. L-Aspartate 4-semialdehyde + Orthophosphate + NADP+ <=> 4-Phospho-L-aspartate + NADPH + H+ (R02291, EC 1.2.1.11). Catalysed by aspartate-semialdehyde dehydrogenase: asd (Rv3708c).
  2-Oxoglutarate <=> L-Glutamate. L-Alanine + 2-Oxoglutarate <=> Pyruvate + L-Glutamate (R00258, EC 2.6.1.2). Catalysed by alanine-synthesizing transaminase: aspC (Rv0337c).
  2-Oxoglutarate => Succinyl-CoA. 2 Reduced ferredoxin + Succinyl-CoA + CO2 + 2 H+ <=> 2 Oxidized ferredoxin + 2-Oxoglutarate + CoA (R01197, EC 1.2.7.11, 1.2.7.3). Catalysed by 2-oxoglutarate/2-oxoacid ferredoxin oxidoreductase subunit alpha: Rv2455c; 2-oxoglutarate/2-oxoacid ferredoxin oxidoreductase subunit beta: Rv2454c.
  2-Oxoglutarate => Succinyl-CoA. 2-Oxoglutarate + CoA + NAD+ <=> Succinyl-CoA + CO2 + NADH + H+ (R08549, EC 1.2.1.105). Catalysed by dihydrolipoyl dehydrogenase: lpdC (Rv0462); multifunctional 2-oxoglutarate metabolism enzyme: Rv1248c.
  2-Oxoadipate => Glutaryl-CoA. 2-Oxoadipate + CoA + NAD+ <=> Glutaryl-CoA + CO2 + NADH + H+ (R01933, EC 1.2.1.-). Catalysed by dihydrolipoyl dehydrogenase: lpdC.
  Pyruvate => Acetyl-CoA. Pyruvate + CoA + NAD+ <=> Acetyl-CoA + CO2 + NADH + H+ (R00209, EC 1.2.1.104). Catalysed by pyruvate dehydrogenase E1 component: aceE (Rv2241); dihydrolipoyl dehydrogenase: lpdC; pyruvate dehydrogenase E2 component (dihydrolipoyllysine-residue acetyltransferase): dlaT (Rv2215).
  Pyruvate => Acetyl-CoA. 2 Reduced ferredoxin + Acetyl-CoA + CO2 + 2 H+ <=> 2 Oxidized ferredoxin + Pyruvate + CoA (R01196, EC 1.2.7.11). Catalysed by 2-oxoglutarate/2-oxoacid ferredoxin oxidoreductase subunit alpha: Rv2455c; 2-oxoglutarate/2-oxoacid ferredoxin oxidoreductase subunit beta: Rv2454c.
  3-Methyl-2-oxobutanoic acid => 2-Methylpropanoyl-CoA. 3-Methyl-2-oxobutanoic acid + CoA + NAD+ <=> 2-Methylpropanoyl-CoA + CO2 + NADH + H+ (R01210, EC 1.2.1.25). Catalysed by 2-oxoisovalerate dehydrogenase E1 component subunit alpha: bkdA (Rv2497c); 2-oxoisovalerate dehydrogenase E1 component subunit beta: bkdB (Rv2496c); dihydrolipoyl dehydrogenase: lpdC; 2-oxoisovalerate dehydrogenase E2 component (dihydrolipoyl transacylase): bkdC (Rv2495c).
  2-Oxobutanoate <=> (S)-2-Aminobutanoate. (S)-2-Aminobutanoate + 2-Oxoglutarate <=> 2-Oxobutanoate + L-Glutamate (R10991, EC 2.6.1.42). Catalysed by branched-chain amino acid aminotransferase: ilvE.
  (S)-3-Methyl-2-oxopentanoic acid => (S)-2-Methylbutanoyl-CoA. (S)-3-Methyl-2-oxopentanoic acid + CoA + NAD+ <=> (S)-2-Methylbutanoyl-CoA + CO2 + NADH + H+ (R03171, EC 1.2.1.25). Catalysed by 2-oxoisovalerate dehydrogenase E1 component subunit alpha: bkdA; 2-oxoisovalerate dehydrogenase E1 component subunit beta: bkdB; dihydrolipoyl dehydrogenase: lpdC; 2-oxoisovalerate dehydrogenase E2 component (dihydrolipoyl transacylase): bkdC.
  alpha-Isopropylmalate => (2R,3S)-3-Isopropylmalate. (2R,3S)-3-Isopropylmalate <=> alpha-Isopropylmalate (R10170, EC 4.2.1.33). Catalysed by 3-isopropylmalate/(R)-2-methylmalate dehydratase large subunit: leuC; 3-isopropylmalate/(R)-2-methylmalate dehydratase small subunit: leuD.
  (2R,3S)-3-Isopropylmalate => 4-Methyl-2-oxopentanoate. (2R,3S)-3-Isopropylmalate + NAD+ <=> 4-Methyl-2-oxopentanoate + CO2 + NADH + H+ (R10052, EC 1.1.1.85). Catalysed by 3-isopropylmalate dehydrogenase: leuB.
  4-Methyl-2-oxopentanoate <=> L-Leucine. L-Leucine + 2-Oxoglutarate <=> 4-Methyl-2-oxopentanoate + L-Glutamate (R01090, EC 2.6.1.42). Catalysed by branched-chain amino acid aminotransferase: ilvE.
  4-Methyl-2-oxopentanoate => 3-Methylbutanoyl-CoA. 4-Methyl-2-oxopentanoate + CoA + NAD+ <=> 3-Methylbutanoyl-CoA + CO2 + NADH + H+ (R01651, EC 1.2.1.25). Catalysed by 2-oxoisovalerate dehydrogenase E1 component subunit alpha: bkdA; 2-oxoisovalerate dehydrogenase E1 component subunit beta: bkdB; dihydrolipoyl dehydrogenase: lpdC; 2-oxoisovalerate dehydrogenase E2 component (dihydrolipoyl transacylase): bkdC.
  2-(2'-Methylthio)ethylmalic acid <=> 3-(2'-Methylthio)ethylmalic acid (R08620, EC 4.2.1.170). Catalysed by 3-isopropylmalate/(R)-2-methylmalate dehydratase large subunit: leuC.
  Links 2-Oxo-5-methylthiopentanoic acid and Homomethionine. 2-Oxo-5-methylthiopentanoic acid + L-Amino acid <=> Homomethionine + 2-Oxo acid (R08622, EC 2.6.1.-). Catalysed by branched-chain amino acid aminotransferase: ilvE.
  2-(3'-Methylthio)propylmalic acid <=> 3-(3'-Methylthio)propylmalic acid (R08624, EC 4.2.1.170). Catalysed by 3-isopropylmalate/(R)-2-methylmalate dehydratase large subunit: leuC.
  Links 2-Oxo-6-methylthiohexanoic acid and Dihomomethionine. 2-Oxo-6-methylthiohexanoic acid + L-Amino acid <=> Dihomomethionine + 2-Oxo acid (R08626, EC 2.6.1.-). Catalysed by branched-chain amino acid aminotransferase: ilvE.
  2-(4'-Methylthio)butylmalic acid <=> 3-(4'-Methylthio)butylmalic acid (R08628, EC 4.2.1.170). Catalysed by 3-isopropylmalate/(R)-2-methylmalate dehydratase large subunit: leuC.
  2-(5'-Methylthio)pentylmalic acid <=> 3-(5'-Methylthio)pentylmalic acid (R08634, EC 4.2.1.170). Catalysed by 3-isopropylmalate/(R)-2-methylmalate dehydratase large subunit: leuC.
  2-(6'-Methylthio)hexylmalic acid <=> 3-(6'-Methylthio)hexylmalic acid (R08641, EC 4.2.1.170). Catalysed by 3-isopropylmalate/(R)-2-methylmalate dehydratase large subunit: leuC.
  2-(7'-Methylthio)heptylmalic acid <=> 3-(7'-Methylthio)heptylmalic acid (R08645, EC 4.2.1.170). Catalysed by 3-isopropylmalate/(R)-2-methylmalate dehydratase large subunit: leuC.

[Modules complete in this genome]
  Valine/isoleucine biosynthesis, pyruvate => valine / 2-oxobutanoate => isoleucine (M00019)
  Ornithine biosynthesis, glutamate => ornithine (M00028)
  Citrate cycle, first carbon oxidation, oxaloacetate => 2-oxoglutarate (M00010)
  Citrate cycle, second carbon oxidation, 2-oxoglutarate => oxaloacetate (M00011)
  Leucine biosynthesis, 2-oxoisovalerate => 2-oxoisocaproate (M00432)
  Pyruvate oxidation, pyruvate => acetyl-CoA (M00307)

[Related pathways]
  Citrate cycle (TCA cycle); Arginine biosynthesis; Alanine, aspartate and glutamate metabolism; Glycine, serine and threonine metabolism; Cysteine and methionine metabolism; Valine, leucine and isoleucine biosynthesis; Lysine biosynthesis; Lysine degradation; Pyruvate metabolism; Propanoate metabolism; Methane metabolism
